Thiamine metabolism in Butyricimonas virosa (metagenomic species pangenome msp_0128)
Subsystem of Gut microbiome atlas model msp_0128, a genome-scale metabolic model of Butyricimonas virosa (metagenomic species pangenome msp_0128). It holds 7 reactions.
The model file names no subsystems; reactions are grouped by the subsystem or pathway that their identifiers have in BiGG, VMH, KEGG or MetaCyc, so a group may be only a fragment of its pathway.

- ATP + Toxopyrimidine => ADP + 4-Amino-5-phosphomethyl-2-methylpyrimidine in the cytosol. ATP:4-amino-5-hydroxymethyl-2-methylpyrimidine 5-phosphotransferase (EC 2.7.1.49), no gene assigned.
- ATP + 4-Amino-5-phosphomethyl-2-methylpyrimidine <=> ADP + 4-Amino-2-methyl-5-diphosphomethylpyrimidine in the cytosol. ATP:4-amino-2-methyl-5-phosphomethylpyrimidine phosphotransferase (EC 2.7.4.7), no gene assigned.
- H+ + 4-Methyl-5--2-phosphoethyl-thiazole + 4-Amino-2-methyl-5-diphosphomethylpyrimidine <=> PPi + Thiamine phosphate in the cytosol. 2-Methyl-4-amino-5-hydroxymethylpyrimidine-diphosphate:4-methyl-5- (EC 2.5.1.3), no gene assigned.
- ATP + Thiamine phosphate <=> ADP + TPP in the cytosol. ATP:thiamin-phosphate phosphotransferase (EC 2.7.4.16), no gene assigned.
- H2O + TPP => Phosphate + H+ + Thiamine phosphate in the cytosol. Thiamin diphosphate phosphohydrolase (EC 3.6.1.15), no gene assigned.
- H2O + Thiamine phosphate => Phosphate + H+ + Thiamin in the cytosol. thiamin phosphatase, extracellular (EC 3.1.3.-, 3.1.3.2), no gene assigned.
- Pyruvate + H+ + Glyceraldehyde3-phosphate => CO2 + 1-deoxy-D-xylulose5-phosphate in the cytosol. 1-Deoxy-D-xylulose-5-phosphate pyruvate-lyase (carboxylating) (EC 2.2.1.7), no gene assigned.